Fatty acid metabolism - Kordia sp. SMS9
KEGG pathway kos01212
Organism: Kordia sp. SMS9 (Prokaryotes > Bacteria > Bacteroidota > Kordia)
Derived from the reference map by orthology, which does not show that the pathway is active here.
Class: Pathway map

Fatty acid biosynthesis, elongation (module M00083, complete in this genome)
1) Acetyl-[acyl-carrier protein] + Malonyl-[acyl-carrier protein] => Acetoacetyl-[acp]. Acetyl-[acyl-carrier protein] + Malonyl-[acyl-carrier protein] <=> Acetoacetyl-[acp] + CO2 + Acyl-carrier protein (R04355, EC 2.3.1.179). Catalysed by 3-oxoacyl-[acyl-carrier-protein] synthase II: fabF (KORDIASMS9_00712), fabF (KORDIASMS9_00993).
2) Acetoacetyl-[acp] => (3R)-3-Hydroxybutanoyl-[acyl-carrier protein]. (3R)-3-Hydroxybutanoyl-[acyl-carrier protein] + NADP+ <=> Acetoacetyl-[acp] + NADPH + H+ (R04533, EC 1.1.1.100). Catalysed by 3-oxoacyl-[acyl-carrier protein] reductase: KORDIASMS9_00168, bacG (KORDIASMS9_02223), linC (KORDIASMS9_02857), fabG (KORDIASMS9_03476).
3) (3R)-3-Hydroxybutanoyl-[acyl-carrier protein] => But-2-enoyl-[acyl-carrier protein]. (3R)-3-Hydroxybutanoyl-[acyl-carrier protein] <=> But-2-enoyl-[acyl-carrier protein] + H2O (R04428, EC 4.2.1.59). Catalysed by UDP-3-O-[3-hydroxymyristoyl] N-acetylglucosamine deacetylase / 3-hydroxyacyl-[acyl-carrier-protein] dehydratase: lpxC (KORDIASMS9_03469).
4) But-2-enoyl-[acyl-carrier protein] => Butyryl-[acp]. Butyryl-[acp] + NAD+ <=> But-2-enoyl-[acyl-carrier protein] + NADH + H+ (R04429, EC 1.3.1.9). Catalysed by enoyl-[acyl-carrier protein] reductase I: fabI (KORDIASMS9_03230); enoyl-[acyl-carrier protein] reductase II: KORDIASMS9_02499. Alternatively: Butyryl-[acp] + NADP+ <=> But-2-enoyl-[acyl-carrier protein] + NADPH + H+ (R04430, EC 1.3.1.10). Catalysed by enoyl-[acyl-carrier protein] reductase I: fabI.
5) Butyryl-[acp] + Malonyl-[acyl-carrier protein] => 3-Oxohexanoyl-[acp]. Butyryl-[acp] + Malonyl-[acyl-carrier protein] <=> 3-Oxohexanoyl-[acp] + CO2 + Acyl-carrier protein (R04952, EC 2.3.1.179). Catalysed by 3-oxoacyl-[acyl-carrier-protein] synthase II: fabF.
6) 3-Oxohexanoyl-[acp] => (3R)-3-Hydroxyhexanoyl-[acyl-carrier protein]. (3R)-3-Hydroxyhexanoyl-[acyl-carrier protein] + NADP+ <=> 3-Oxohexanoyl-[acp] + NADPH + H+ (R04953, EC 1.1.1.100). Catalysed by 3-oxoacyl-[acyl-carrier protein] reductase: KORDIASMS9_00168, bacG, linC, fabG.
7) (3R)-3-Hydroxyhexanoyl-[acyl-carrier protein] => trans-Hex-2-enoyl-[acp]. (3R)-3-Hydroxyhexanoyl-[acyl-carrier protein] <=> trans-Hex-2-enoyl-[acp] + H2O (R04954, EC 4.2.1.59). Catalysed by UDP-3-O-[3-hydroxymyristoyl] N-acetylglucosamine deacetylase / 3-hydroxyacyl-[acyl-carrier-protein] dehydratase: lpxC.
8) trans-Hex-2-enoyl-[acp] => Hexanoyl-[acp]. Hexanoyl-[acp] + NAD+ <=> trans-Hex-2-enoyl-[acp] + NADH + H+ (R04955, EC 1.3.1.9). Catalysed by enoyl-[acyl-carrier protein] reductase I: fabI; enoyl-[acyl-carrier protein] reductase II: KORDIASMS9_02499. Alternatively: Hexanoyl-[acp] + NADP+ <=> trans-Hex-2-enoyl-[acp] + NADPH + H+ (R04956, EC 1.3.1.10). Catalysed by enoyl-[acyl-carrier protein] reductase I: fabI.
9) Hexanoyl-[acp] + Malonyl-[acyl-carrier protein] => 3-Oxooctanoyl-[acp]. Hexanoyl-[acp] + Malonyl-[acyl-carrier protein] <=> 3-Oxooctanoyl-[acp] + CO2 + Acyl-carrier protein (R04957, EC 2.3.1.179). Catalysed by 3-oxoacyl-[acyl-carrier-protein] synthase II: fabF.
10) 3-Oxooctanoyl-[acp] => (3R)-3-Hydroxyoctanoyl-[acyl-carrier protein]. (3R)-3-Hydroxyoctanoyl-[acyl-carrier protein] + NADP+ <=> 3-Oxooctanoyl-[acp] + NADPH + H+ (R04536, EC 1.1.1.100). Catalysed by 3-oxoacyl-[acyl-carrier protein] reductase: KORDIASMS9_00168, bacG, linC, fabG.
11) (3R)-3-Hydroxyoctanoyl-[acyl-carrier protein] => trans-Oct-2-enoyl-[acp]. (3R)-3-Hydroxyoctanoyl-[acyl-carrier protein] <=> trans-Oct-2-enoyl-[acp] + H2O (R04537, EC 4.2.1.59). Catalysed by UDP-3-O-[3-hydroxymyristoyl] N-acetylglucosamine deacetylase / 3-hydroxyacyl-[acyl-carrier-protein] dehydratase: lpxC.
12) trans-Oct-2-enoyl-[acp] => Octanoyl-[acp]. Octanoyl-[acp] + NAD+ <=> trans-Oct-2-enoyl-[acp] + NADH + H+ (R04958, EC 1.3.1.9). Catalysed by enoyl-[acyl-carrier protein] reductase I: fabI; enoyl-[acyl-carrier protein] reductase II: KORDIASMS9_02499. Alternatively: Octanoyl-[acp] + NADP+ <=> trans-Oct-2-enoyl-[acp] + NADPH + H+ (R04959, EC 1.3.1.10). Catalysed by enoyl-[acyl-carrier protein] reductase I: fabI.
13) Octanoyl-[acp] + Malonyl-[acyl-carrier protein] => 3-Oxodecanoyl-[acp]. Octanoyl-[acp] + Malonyl-[acyl-carrier protein] <=> 3-Oxodecanoyl-[acp] + CO2 + Acyl-carrier protein (R04960, EC 2.3.1.179). Catalysed by 3-oxoacyl-[acyl-carrier-protein] synthase II: fabF.
14) 3-Oxodecanoyl-[acp] => (3R)-3-Hydroxydecanoyl-[acyl-carrier protein]. (3R)-3-Hydroxydecanoyl-[acyl-carrier protein] + NADP+ <=> 3-Oxodecanoyl-[acp] + NADPH (R04534, EC 1.1.1.100). Catalysed by 3-oxoacyl-[acyl-carrier protein] reductase: KORDIASMS9_00168, bacG, linC, fabG.
15) (3R)-3-Hydroxydecanoyl-[acyl-carrier protein] => trans-Dec-2-enoyl-[acp]. (3R)-3-Hydroxydecanoyl-[acyl-carrier protein] <=> trans-Dec-2-enoyl-[acp] + H2O (R04535, EC 4.2.1.59). Catalysed by UDP-3-O-[3-hydroxymyristoyl] N-acetylglucosamine deacetylase / 3-hydroxyacyl-[acyl-carrier-protein] dehydratase: lpxC.
16) trans-Dec-2-enoyl-[acp] => Decanoyl-[acp]. Decanoyl-[acp] + NAD+ <=> trans-Dec-2-enoyl-[acp] + NADH + H+ (R04961, EC 1.3.1.9). Catalysed by enoyl-[acyl-carrier protein] reductase I: fabI; enoyl-[acyl-carrier protein] reductase II: KORDIASMS9_02499. Alternatively: Decanoyl-[acp] + NADP+ <=> trans-Dec-2-enoyl-[acp] + NADPH + H+ (R04962, EC 1.3.1.10). Catalysed by enoyl-[acyl-carrier protein] reductase I: fabI.
17) Decanoyl-[acp] + Malonyl-[acyl-carrier protein] => 3-Oxododecanoyl-[acp]. Decanoyl-[acp] + Malonyl-[acyl-carrier protein] <=> 3-Oxododecanoyl-[acp] + CO2 + Acyl-carrier protein (R04963, EC 2.3.1.179). Catalysed by 3-oxoacyl-[acyl-carrier-protein] synthase II: fabF.
18) 3-Oxododecanoyl-[acp] => (3R)-3-Hydroxydodecanoyl-[acyl-carrier protein]. (3R)-3-Hydroxydodecanoyl-[acyl-carrier protein] + NADP+ <=> 3-Oxododecanoyl-[acp] + NADPH + H+ (R04964, EC 1.1.1.100). Catalysed by 3-oxoacyl-[acyl-carrier protein] reductase: KORDIASMS9_00168, bacG, linC, fabG.
19) (3R)-3-Hydroxydodecanoyl-[acyl-carrier protein] => trans-Dodec-2-enoyl-[acp]. (3R)-3-Hydroxydodecanoyl-[acyl-carrier protein] <=> trans-Dodec-2-enoyl-[acp] + H2O (R04965, EC 4.2.1.59). Catalysed by UDP-3-O-[3-hydroxymyristoyl] N-acetylglucosamine deacetylase / 3-hydroxyacyl-[acyl-carrier-protein] dehydratase: lpxC.
20) trans-Dodec-2-enoyl-[acp] => Dodecanoyl-[acyl-carrier protein]. Dodecanoyl-[acyl-carrier protein] + NAD+ <=> trans-Dodec-2-enoyl-[acp] + NADH + H+ (R04724, EC 1.3.1.9). Catalysed by enoyl-[acyl-carrier protein] reductase I: fabI; enoyl-[acyl-carrier protein] reductase II: KORDIASMS9_02499. Alternatively: Dodecanoyl-[acyl-carrier protein] + NADP+ <=> trans-Dodec-2-enoyl-[acp] + NADPH + H+ (R04725, EC 1.3.1.10). Catalysed by enoyl-[acyl-carrier protein] reductase I: fabI.
21) Dodecanoyl-[acyl-carrier protein] + Malonyl-[acyl-carrier protein] => 3-Oxotetradecanoyl-[acp]. Dodecanoyl-[acyl-carrier protein] + Malonyl-[acyl-carrier protein] <=> 3-Oxotetradecanoyl-[acp] + CO2 + Acyl-carrier protein (R04726, EC 2.3.1.179). Catalysed by 3-oxoacyl-[acyl-carrier-protein] synthase II: fabF.
22) 3-Oxotetradecanoyl-[acp] => (3R)-3-Hydroxytetradecanoyl-[acyl-carrier protein]. (3R)-3-Hydroxytetradecanoyl-[acyl-carrier protein] + NADP+ <=> 3-Oxotetradecanoyl-[acp] + NADPH + H+ (R04566, EC 1.1.1.100). Catalysed by 3-oxoacyl-[acyl-carrier protein] reductase: KORDIASMS9_00168, bacG, linC, fabG.
23) (3R)-3-Hydroxytetradecanoyl-[acyl-carrier protein] => trans-Tetradec-2-enoyl-[acp]. (3R)-3-Hydroxytetradecanoyl-[acyl-carrier protein] <=> trans-Tetradec-2-enoyl-[acp] + H2O (R04568, EC 4.2.1.59). Catalysed by UDP-3-O-[3-hydroxymyristoyl] N-acetylglucosamine deacetylase / 3-hydroxyacyl-[acyl-carrier-protein] dehydratase: lpxC.
24) trans-Tetradec-2-enoyl-[acp] => Tetradecanoyl-[acp]. Tetradecanoyl-[acp] + NAD+ <=> trans-Tetradec-2-enoyl-[acp] + NADH + H+ (R04966, EC 1.3.1.9). Catalysed by enoyl-[acyl-carrier protein] reductase I: fabI; enoyl-[acyl-carrier protein] reductase II: KORDIASMS9_02499. Alternatively: Tetradecanoyl-[acp] + NADP+ <=> trans-Tetradec-2-enoyl-[acp] + NADPH + H+ (R04967, EC 1.3.1.10). Catalysed by enoyl-[acyl-carrier protein] reductase I: fabI.
25) Tetradecanoyl-[acp] + Malonyl-[acyl-carrier protein] => 3-Oxohexadecanoyl-[acp]. Tetradecanoyl-[acp] + Malonyl-[acyl-carrier protein] <=> 3-Oxohexadecanoyl-[acp] + CO2 + Acyl-carrier protein (R04968, EC 2.3.1.179). Catalysed by 3-oxoacyl-[acyl-carrier-protein] synthase II: fabF.
26) 3-Oxohexadecanoyl-[acp] => (3R)-3-Hydroxypalmitoyl-[acyl-carrier protein]. (3R)-3-Hydroxypalmitoyl-[acyl-carrier protein] + NADP+ <=> 3-Oxohexadecanoyl-[acp] + NADPH + H+ (R04543, EC 1.1.1.100). Catalysed by 3-oxoacyl-[acyl-carrier protein] reductase: KORDIASMS9_00168, bacG, linC, fabG.
27) (3R)-3-Hydroxypalmitoyl-[acyl-carrier protein] => trans-Hexadec-2-enoyl-[acp]. (3R)-3-Hydroxypalmitoyl-[acyl-carrier protein] <=> trans-Hexadec-2-enoyl-[acp] + H2O (R04544, EC 4.2.1.59). Catalysed by UDP-3-O-[3-hydroxymyristoyl] N-acetylglucosamine deacetylase / 3-hydroxyacyl-[acyl-carrier-protein] dehydratase: lpxC.
28) trans-Hexadec-2-enoyl-[acp] => Hexadecanoyl-[acp]. Hexadecanoyl-[acp] + NAD+ <=> trans-Hexadec-2-enoyl-[acp] + NADH + H+ (R04969, EC 1.3.1.9). Catalysed by enoyl-[acyl-carrier protein] reductase I: fabI; enoyl-[acyl-carrier protein] reductase II: KORDIASMS9_02499. Alternatively: Hexadecanoyl-[acp] + NADP+ <=> trans-Hexadec-2-enoyl-[acp] + NADPH + H+ (R04970, EC 1.3.1.10). Catalysed by enoyl-[acyl-carrier protein] reductase I: fabI.

Fatty acid biosynthesis, initiation (module M00082, complete in this genome)
1) Acetyl-CoA => Malonyl-CoA. ATP + Acetyl-CoA + HCO3- <=> ADP + Orthophosphate + Malonyl-CoA (R00742, EC 6.4.1.2). Catalysed by acetyl-CoA carboxylase, biotin carboxylase subunit: accC (KORDIASMS9_01066); acetyl-CoA carboxylase carboxyl transferase subunit alpha: accA (KORDIASMS9_03123); acetyl-CoA carboxylase carboxyl transferase subunit beta: accD (KORDIASMS9_02128); acetyl-CoA carboxylase biotin carboxyl carrier protein: accB (KORDIASMS9_01067).
2) Malonyl-CoA => Malonyl-[acyl-carrier protein]. Malonyl-CoA + Acyl-carrier protein <=> CoA + Malonyl-[acyl-carrier protein] (R01626, EC 2.3.1.39). Catalysed by [acyl-carrier-protein] S-malonyltransferase: fabD (KORDIASMS9_01924).
3) From the substrate of step 1: Acetyl-CoA => Acetyl-[acyl-carrier protein]. Reaction R01624. No gene is listed for this step.
4) Acetyl-[acyl-carrier protein] + Malonyl-[acyl-carrier protein] => Acetoacetyl-[acp]. Reaction R04355 (fabF), as in step 1 of module M00083.
- Alternative to steps 3-4: Acetyl-CoA + Malonyl-[acyl-carrier protein] => Acetoacetyl-[acp]. Acetyl-CoA + Malonyl-[acyl-carrier protein] <=> Acetoacetyl-[acp] + CoA + CO2 (R10707, EC 2.3.1.180). Catalysed by 3-oxoacyl-[acyl-carrier-protein] synthase III: fabH (KORDIASMS9_00142), fabH (KORDIASMS9_01068), fabH (KORDIASMS9_02429), KORDIASMS9_02465.

beta-Oxidation (module M00087, partly present)
1) Palmitoyl-CoA => trans-Hexadec-2-enoyl-CoA. Palmitoyl-CoA + FAD <=> trans-Hexadec-2-enoyl-CoA + FADH2 (R01279, EC 1.3.8.7). Catalysed by acyl-CoA dehydrogenase: mmgC (KORDIASMS9_00359).
2) trans-Hexadec-2-enoyl-CoA <=> (S)-3-Hydroxyhexadecanoyl-CoA. Reaction R04738. No gene is listed for this step.
3) (S)-3-Hydroxyhexadecanoyl-CoA <=> 3-Oxopalmitoyl-CoA. (S)-3-Hydroxyhexadecanoyl-CoA + NAD+ <=> 3-Oxopalmitoyl-CoA + NADH + H+ (R04737, EC 1.1.1.35). Catalysed by 3-hydroxyacyl-CoA dehydrogenase: fadN (KORDIASMS9_02793).
4) 3-Oxopalmitoyl-CoA <=> Tetradecanoyl-CoA + Acetyl-CoA. Tetradecanoyl-CoA + Acetyl-CoA <=> CoA + 3-Oxopalmitoyl-CoA (R03991, EC 2.3.1.16). Catalysed by acetyl-CoA acyltransferase: fadA (KORDIASMS9_02791).
5) Tetradecanoyl-CoA => trans-Tetradec-2-enoyl-CoA. Tetradecanoyl-CoA + FAD <=> trans-Tetradec-2-enoyl-CoA + FADH2 (R03990, EC 1.3.8.7). Catalysed by acyl-CoA dehydrogenase: mmgC.
6) trans-Tetradec-2-enoyl-CoA <=> (S)-3-Hydroxytetradecanoyl-CoA. Reaction R04740. No gene is listed for this step.
7) (S)-3-Hydroxytetradecanoyl-CoA <=> 3-Oxotetradecanoyl-CoA. (S)-3-Hydroxytetradecanoyl-CoA + NAD+ <=> 3-Oxotetradecanoyl-CoA + NADH (R04739, EC 1.1.1.35). Catalysed by 3-hydroxyacyl-CoA dehydrogenase: fadN.
8) 3-Oxotetradecanoyl-CoA <=> Lauroyl-CoA + Acetyl-CoA. Lauroyl-CoA + Acetyl-CoA <=> CoA + 3-Oxotetradecanoyl-CoA (R03858, EC 2.3.1.16). Catalysed by acetyl-CoA acyltransferase: fadA.
9) Lauroyl-CoA => 2-trans-Dodecenoyl-CoA. Lauroyl-CoA + FAD <=> 2-trans-Dodecenoyl-CoA + FADH2 (R03857, EC 1.3.8.7). Catalysed by acyl-CoA dehydrogenase: mmgC.
10) 2-trans-Dodecenoyl-CoA <=> (S)-3-Hydroxydodecanoyl-CoA. Reaction R04170. No gene is listed for this step.
11) (S)-3-Hydroxydodecanoyl-CoA <=> 3-Oxododecanoyl-CoA. (S)-3-Hydroxydodecanoyl-CoA + NAD+ <=> 3-Oxododecanoyl-CoA + NADH + H+ (R04741, EC 1.1.1.35). Catalysed by 3-hydroxyacyl-CoA dehydrogenase: fadN.
12) 3-Oxododecanoyl-CoA <=> Decanoyl-CoA + Acetyl-CoA. Decanoyl-CoA + Acetyl-CoA <=> CoA + 3-Oxododecanoyl-CoA (R04742, EC 2.3.1.16). Catalysed by acetyl-CoA acyltransferase: fadA.
13) Decanoyl-CoA => trans-Dec-2-enoyl-CoA. Decanoyl-CoA + FAD <=> trans-Dec-2-enoyl-CoA + FADH2 (R04754, EC 1.3.8.7). Catalysed by acyl-CoA dehydrogenase: mmgC.
14) trans-Dec-2-enoyl-CoA <=> (S)-Hydroxydecanoyl-CoA. Reaction R04744. No gene is listed for this step.
15) (S)-Hydroxydecanoyl-CoA <=> 3-Oxodecanoyl-CoA. (S)-Hydroxydecanoyl-CoA + NAD+ <=> 3-Oxodecanoyl-CoA + NADH + H+ (R04743, EC 1.1.1.35). Catalysed by 3-hydroxyacyl-CoA dehydrogenase: fadN.
16) 3-Oxodecanoyl-CoA <=> Octanoyl-CoA + Acetyl-CoA. Octanoyl-CoA + Acetyl-CoA <=> CoA + 3-Oxodecanoyl-CoA (R03778, EC 2.3.1.16). Catalysed by acetyl-CoA acyltransferase: fadA.
17) Octanoyl-CoA => trans-Oct-2-enoyl-CoA. Octanoyl-CoA + FAD <=> trans-Oct-2-enoyl-CoA + FADH2 (R03777, EC 1.3.8.7). Catalysed by acyl-CoA dehydrogenase: mmgC.
18) trans-Oct-2-enoyl-CoA <=> (S)-3-Hydroxyoctanoyl-CoA. Reaction R04746. No gene is listed for this step.
19) (S)-3-Hydroxyoctanoyl-CoA <=> 3-Oxooctanoyl-CoA. (S)-3-Hydroxyoctanoyl-CoA + NAD+ <=> 3-Oxooctanoyl-CoA + NADH + H+ (R04745, EC 1.1.1.35). Catalysed by 3-hydroxyacyl-CoA dehydrogenase: fadN.
20) 3-Oxooctanoyl-CoA <=> Hexanoyl-CoA + Acetyl-CoA. Hexanoyl-CoA + Acetyl-CoA <=> CoA + 3-Oxooctanoyl-CoA (R04747, EC 2.3.1.16). Catalysed by acetyl-CoA acyltransferase: fadA.
21) Hexanoyl-CoA => trans-Hex-2-enoyl-CoA. Hexanoyl-CoA + FAD <=> trans-Hex-2-enoyl-CoA + FADH2 (R04751, EC 1.3.8.7). Catalysed by acyl-CoA dehydrogenase: mmgC.
22) trans-Hex-2-enoyl-CoA <=> (S)-Hydroxyhexanoyl-CoA. Reaction R04749. No gene is listed for this step.
23) (S)-Hydroxyhexanoyl-CoA <=> 3-Oxohexanoyl-CoA. (S)-Hydroxyhexanoyl-CoA + NAD+ <=> 3-Oxohexanoyl-CoA + NADH + H+ (R04748, EC 1.1.1.35). Catalysed by 3-hydroxyacyl-CoA dehydrogenase: fadN.
24) 3-Oxohexanoyl-CoA <=> Butanoyl-CoA + Acetyl-CoA. Acetyl-CoA + Butanoyl-CoA <=> CoA + 3-Oxohexanoyl-CoA (R01177, EC 2.3.1.16, 2.3.1.9). Catalysed by acetyl-CoA C-acetyltransferase: phbA (KORDIASMS9_04244); acetyl-CoA acyltransferase: fadA.
25) Butanoyl-CoA <=> Crotonoyl-CoA. Butanoyl-CoA + FAD <=> FADH2 + Crotonoyl-CoA (R01175, EC 1.3.8.7). Catalysed by acyl-CoA dehydrogenase: mmgC.
26) Crotonoyl-CoA <=> (S)-3-Hydroxybutanoyl-CoA. Reaction R03026. No gene is listed for this step.
27) (S)-3-Hydroxybutanoyl-CoA <=> Acetoacetyl-CoA. (S)-3-Hydroxybutanoyl-CoA + NAD+ <=> Acetoacetyl-CoA + NADH + H+ (R01975, EC 1.1.1.35). Catalysed by 3-hydroxyacyl-CoA dehydrogenase: fadN.
28) Acetoacetyl-CoA <=> Acetyl-CoA. 2 Acetyl-CoA <=> CoA + Acetoacetyl-CoA (R00238, EC 2.3.1.16, 2.3.1.9). Catalysed by acetyl-CoA C-acetyltransferase: phbA; acetyl-CoA acyltransferase: fadA.

Further reactions
- Hexadecanoic acid => Palmitoyl-CoA. ATP + Hexadecanoic acid + CoA <=> AMP + Palmitoyl-CoA + Diphosphate (R01280, EC 6.2.1.3). Catalysed by long-chain-fatty-acid---CoA ligase: KORDIASMS9_02795.
- Hexadecanoyl-[acp] => 3-Oxostearoyl-[acp]. Hexadecanoyl-[acp] + Malonyl-[acyl-carrier protein] <=> 3-Oxostearoyl-[acp] + Acyl-carrier protein + CO2 (R07762, EC 2.3.1.179). Catalysed by 3-oxoacyl-[acyl-carrier-protein] synthase II: fabF.
- 3-Oxostearoyl-[acp] => (3R)-3-Hydroxyoctadecanoyl-[acyl-carrier protein]. 3-Oxostearoyl-[acp] + NADPH + H+ <=> (3R)-3-Hydroxyoctadecanoyl-[acyl-carrier protein] + NADP+ (R07763, EC 1.1.1.100). Catalysed by 3-oxoacyl-[acyl-carrier protein] reductase: KORDIASMS9_00168, bacG, linC, fabG.
- (2E)-Octadecenoyl-[acp] => Octadecanoyl-[acyl-carrier protein]. (2E)-Octadecenoyl-[acp] + NADH + H+ <=> Octadecanoyl-[acyl-carrier protein] + NAD+ (R07765, EC 1.3.1.9). Catalysed by enoyl-[acyl-carrier protein] reductase I: fabI; enoyl-[acyl-carrier protein] reductase II: KORDIASMS9_02499.
- Links Octadecanoyl-[acyl-carrier protein] and Oleoyl-[acyl-carrier protein]. Octadecanoyl-[acyl-carrier protein] + 2 Reduced ferredoxin + Oxygen + 2 H+ <=> Oleoyl-[acyl-carrier protein] + 2 Oxidized ferredoxin + 2 H2O (R03370, EC 1.14.19.2). Catalysed by acyl-[acyl-carrier protein] desaturase: desA1 (KORDIASMS9_00959).

Modules complete in this genome
- beta-Oxidation, acyl-CoA synthesis (M00086)
- Fatty acid biosynthesis, initiation (M00082)
- Fatty acid biosynthesis, elongation (M00083)
